blankName (saracardoso/Metabolic_Models): Drug metabolism (part 3 of 4)
Organism: Homo sapiens
572 reactions and 55 genes.

286. 3HSMVitr (MAR12899)
   3'-hydroxy-simvastatin-lactone form [endoplasmic reticulum] -> 3'-hydroxy-simvastatin-lactone form [cytosol] Closed in the default model.

287. oxidation of acetaminophen to 3-OH-acetaminophen in hepatocytes (MAR12387), EC 1.14.13.-
   H+ + NADPH + O2 + acetaminophen/paracetamol -> H2O + NADP+ + 3-hydroxy-acetaminophen  (endoplasmic reticulum)
   Genes: CYP2E1 or CYP2A6
   Evidence: PMID 11095574 Closed in the default model.

288. excretion of 4-beta-OH-gliclazide into bile (MAR12389)
   ATP [cytosol] + H2O [cytosol] + 4-beta-OH-gliclazide [cytosol] -> ADP [cytosol] + H+ [cytosol] + Pi [cytosol] + 4-beta-OH-gliclazide [extracellular]
   Evidence: PMID 1794262 Closed in the default model.

289. oxidation of gliclazide to 4-beta-OH-gliclazide in hepatocytes (MAR12390)
   H+ + NADPH + O2 + Gliclazide -> H2O + NADP+ + 4-beta-OH-gliclazide  (endoplasmic reticulum)
   Evidence: PMID 18204476, 1794262, 17517049, 8825191, 3984386 Closed in the default model.

290. 4BHGLZitr (MAR12903)
   4-beta-OH-gliclazide [endoplasmic reticulum] -> 4-beta-OH-gliclazide [cytosol] Closed in the default model.

291. excretion of 4-beta-OH-gliclazide into hepatic vein (MAR12391)
   4-beta-OH-gliclazide [cytosol] -> 4-beta-OH-gliclazide [extracellular]
   Evidence: PMID 8825191 Closed in the default model.

292. oxidation of atorvastatin acid to 4-hydroxy-atorvastatin-acid in hepatocytes (MAR12392), EC 1.14.13.-, 1.14.14.1
   H+ + NADPH + O2 + atorvastatin-acid -> H2O + NADP+ + 4-hydroxy-atorvastatin-acid / para-hydroxy-atorvastatin acid  (endoplasmic reticulum)
   Genes: CYP3A5 or CYP2C8 or CYP3A4
   Evidence: PMID 14531725, 9804052, 12036392, 15998357, 16388406, 18720283 Closed in the default model.

293. 4HATVACIDitr (MAR12904)
   4-hydroxy-atorvastatin-acid / para-hydroxy-atorvastatin acid [endoplasmic reticulum] -> 4-hydroxy-atorvastatin-acid / para-hydroxy-atorvastatin acid [cytosol] Closed in the default model.

294. efflux of 4-hydroxy-atorvastatin-acid into bile (MAR12394)
   ATP [cytosol] + H2O [cytosol] + 4-hydroxy-atorvastatin-acid / para-hydroxy-atorvastatin acid [cytosol] -> ADP [cytosol] + H+ [cytosol] + Pi [cytosol] + 4-hydroxy-atorvastatin-acid / para-hydroxy-atorvastatin acid [extracellular]
   Genes: ABCC2 or ABCB1
   Evidence: PMID 17470524, 16258024 Closed in the default model.

295. uptake of 4-hydroxy-atorvastatin-acid into hepatocytes (MAR12396)
   HCO3- [cytosol] + 4-hydroxy-atorvastatin-acid / para-hydroxy-atorvastatin acid [extracellular] -> HCO3- [extracellular] + 4-hydroxy-atorvastatin-acid / para-hydroxy-atorvastatin acid [cytosol]
   Genes: SLCO1B1 or SLCO2B1 Closed in the default model.

296. efflux of 4-hydroxy-atorvastatin-acid into portal blood (MAR12395)
   4-hydroxy-atorvastatin-acid / para-hydroxy-atorvastatin acid [cytosol] -> 4-hydroxy-atorvastatin-acid / para-hydroxy-atorvastatin acid [extracellular]
   Evidence: PMID 14531725, 9804052, 12036392, 18720283 Closed in the default model.

297. conversion of 4-hydroxy-atorvastatin-lactone to its acid form in hepatocytes (MAR12398)
   ATP + 4-hydroxy-atorvastatin-acid / para-hydroxy-atorvastatin acid -> AMP + PPi + 4-hydroxy-atorvastatin-lactone / para-hydroxy-atorvastatin lactone  (cytosol)
   Evidence: PMID 11038166, 14531725, 11950779 Closed in the default model.

298. conversion of 4-hydroxy-atorvastatin-lactone to its acid form in hepatocytes (MAR12393), EC 3.1.1.2
   H2O + 4-hydroxy-atorvastatin-lactone / para-hydroxy-atorvastatin lactone -> H+ + 4-hydroxy-atorvastatin-acid / para-hydroxy-atorvastatin acid  (cytosol)
   Genes: PON3
   Evidence: PMID 11038166, 14531725, 11950779 Closed in the default model.

299. efflux of 4-hydroxy-atorvastatin-lactone into bile (MAR12399)
   ATP [cytosol] + H2O [cytosol] + 4-hydroxy-atorvastatin-lactone / para-hydroxy-atorvastatin lactone [cytosol] -> ADP [cytosol] + H+ [cytosol] + Pi [cytosol] + 4-hydroxy-atorvastatin-lactone / para-hydroxy-atorvastatin lactone [extracellular]
   Genes: ABCC2 or ABCB1
   Evidence: PMID 17470524, 16258024 Closed in the default model.

300. uptake of 4-hydroxy-atorvastatin-lactone into hepatocytes (MAR12401)
   HCO3- [cytosol] + 4-hydroxy-atorvastatin-lactone / para-hydroxy-atorvastatin lactone [extracellular] -> HCO3- [extracellular] + 4-hydroxy-atorvastatin-lactone / para-hydroxy-atorvastatin lactone [cytosol]
   Genes: SLCO1B1 or SLCO2B1 Closed in the default model.

301. efflux of 4-hydroxy-atorvastatin-lactone into portal blood (MAR12400)
   4-hydroxy-atorvastatin-lactone / para-hydroxy-atorvastatin lactone [cytosol] -> 4-hydroxy-atorvastatin-lactone / para-hydroxy-atorvastatin lactone [extracellular]
   Evidence: PMID 14531725, 9804052, 12036392, 18720283 Closed in the default model.

302. oxidation of atorvastatin lactone to 4-hydroxy-atorvastatin-lactone in hepatocytes (MAR12397), EC 1.14.13.-, 1.14.14.1
   H+ + NADPH + O2 + atorvastatin-lactone -> H2O + NADP+ + 4-hydroxy-atorvastatin-lactone / para-hydroxy-atorvastatin lactone  (endoplasmic reticulum)
   Genes: CYP3A5 or CYP3A4
   Evidence: PMID 14531725, 9804052, 12036392, 15998357, 16388406, 18720283 Closed in the default model.

303. 4HATVLACitr (MAR12905)
   4-hydroxy-atorvastatin-lactone / para-hydroxy-atorvastatin lactone [endoplasmic reticulum] -> 4-hydroxy-atorvastatin-lactone / para-hydroxy-atorvastatin lactone [cytosol] Closed in the default model.

304. efflux of 4-OH-midazolam-glucuronide into hepatic vein (MAR12402)
   4-OH-midazolam-glucuronide [cytosol] -> 4-OH-midazolam-glucuronide [extracellular]
   Evidence: PMID 18256203, 7199324 Closed in the default model.

305. glucuronidation of 4-OH-midazolam in enterocytes (MAR12403)
   UDP-glucuronate + 4-OH-midazolam -> H+ + UDP + 4-OH-midazolam-glucuronide  (endoplasmic reticulum)
   Genes: UGT2B4 or UGT2B7 or UGT1A4
   Evidence: PMID 8689807, 3196361, 8185679, 18256203, 17998299 Closed in the default model.

306. 4HMDGLUCitr (MAR12906)
   4-OH-midazolam-glucuronide [endoplasmic reticulum] -> 4-OH-midazolam-glucuronide [cytosol] Closed in the default model.

307. oxidation of midazolam to 4-OH-midazolam in hepatocytes (MAR12404), EC 1.14.13.-, 1.14.14.1
   H+ + NADPH + O2 + Midazolam -> H2O + NADP+ + 4-OH-midazolam  (endoplasmic reticulum)
   Genes: CYP3A5 or CYP3A4
   Evidence: PMID 8689807, 3196361, 8185679, 18256203, 17635335 Closed in the default model.

308. 4OHMDZitr (MAR12907)
   4-OH-midazolam [endoplasmic reticulum] -> 4-OH-midazolam [cytosol] Closed in the default model.

309. efflux of 4-OH-midazolam into hepatic vein (MAR12405)
   4-OH-midazolam [cytosol] -> 4-OH-midazolam [extracellular]
   Evidence: PMID 18256203, 7199324 Closed in the default model.

310. glucuronidation of 5-hydroxy-fluvastatin (MAR12412)
   UDP-glucuronate + 5-hydroxy-fluvastatin -> H+ + UDP + 5-hydroxy-fluvastatin-glucuronide  (endoplasmic reticulum)
   Evidence: PMID 8104114 Closed in the default model.

311. oxidation of fluvastatin to 5-hydroxy-fluvastatin in hepatocytes (MAR12414), EC 1.14.13.-, 1.14.14.1
   H+ + NADPH + O2 + fluvastatin -> H2O + NADP+ + 5-hydroxy-fluvastatin  (endoplasmic reticulum)
   Genes: CYP2D6 or CYP2C9 or CYP2C8 or CYP3A4
   Evidence: PMID 10064574, 11368292, 8104114, 9804052 Closed in the default model.

312. glucuronidation of 6-hydroxy-fluvastatin (MAR12444)
   UDP-glucuronate + 5-hydroxy-fluvastatin -> H+ + UDP + 6-hydroxy-fluvastatin-glucuronide  (endoplasmic reticulum)
   Evidence: PMID 8104114 Closed in the default model.

313. 5OHFVSitr (MAR12910)
   5-hydroxy-fluvastatin [endoplasmic reticulum] -> 5-hydroxy-fluvastatin [cytosol] Closed in the default model.

314. efflux of 5-hydroxy-fluvastatin into bile for excretion into faeces (MAR12415)
   ATP [cytosol] + H2O [cytosol] + 5-hydroxy-fluvastatin [cytosol] -> ADP [cytosol] + H+ [cytosol] + Pi [cytosol] + 5-hydroxy-fluvastatin [extracellular] Closed in the default model.

315. excretion of 6-alpha-OH-gliclazide into bile (MAR12416)
   ATP [cytosol] + H2O [cytosol] + 6-alpha-OH-gliclazide [cytosol] -> ADP [cytosol] + H+ [cytosol] + Pi [cytosol] + 6-alpha-OH-gliclazide [extracellular]
   Evidence: PMID 1794262 Closed in the default model.

316. oxidation of gliclazide to 6-alpha-OH-gliclazide in hepatocytes (MAR12417)
   H+ + NADPH + O2 + Gliclazide -> H2O + NADP+ + 6-alpha-OH-gliclazide  (endoplasmic reticulum)
   Evidence: PMID 18204476, 1794262, 17517049, 8825191, 3984386 Closed in the default model.

317. 6AHGLZitr (MAR12912)
   6-alpha-OH-gliclazide [endoplasmic reticulum] -> 6-alpha-OH-gliclazide [cytosol] Closed in the default model.

318. excretion of 6-alpha-OH-gliclazide into hepatic vein (MAR12418)
   6-alpha-OH-gliclazide [cytosol] -> 6-alpha-OH-gliclazide [extracellular]
   Evidence: PMID 8825191 Closed in the default model.

319. excretion of 6-beta-OH-gliclazide into bile (MAR12419)
   ATP [cytosol] + H2O [cytosol] + 6-beta-OH-gliclazide [cytosol] -> ADP [cytosol] + H+ [cytosol] + Pi [cytosol] + 6-beta-OH-gliclazide [extracellular]
   Evidence: PMID 1794262 Closed in the default model.

320. excretion of 6-beta-OH-gliclazide-glucuronide into bile (MAR12420)
   ATP [cytosol] + H2O [cytosol] + 6-beta-OH-gliclazide-glucuronide [cytosol] -> ADP [cytosol] + H+ [cytosol] + Pi [cytosol] + 6-beta-OH-gliclazide-glucuronide [extracellular]
   Evidence: PMID 1794262 Closed in the default model.

321. glucuronidation of 6-beta-OH-gliclazide-glucuronide in hepatocytes (MAR12421)
   UDP-glucuronate + 6-beta-OH-gliclazide -> H+ + UDP + 6-beta-OH-gliclazide-glucuronide  (endoplasmic reticulum)
   Evidence: PMID 3984386 Closed in the default model.

322. 6BHGLZGLCitr (MAR12913)
   6-beta-OH-gliclazide-glucuronide [endoplasmic reticulum] -> 6-beta-OH-gliclazide-glucuronide [cytosol] Closed in the default model.

323. excretion of 6-beta-OH-gliclazide-glucuronide into hepatic vein (MAR12422)
   6-beta-OH-gliclazide-glucuronide [cytosol] -> 6-beta-OH-gliclazide-glucuronide [extracellular]
   Evidence: PMID 8825191 Closed in the default model.

324. oxidation of gliclazide to 6-beta-OH-gliclazide in hepatocytes (MAR12423), EC 1.14.13.-, 1.14.14.1
   H+ + NADPH + O2 + Gliclazide -> H2O + NADP+ + 6-beta-OH-gliclazide  (endoplasmic reticulum)
   Genes: CYP2D6 or CYP2C9 or CYP2C8 or CYP2C19
   Evidence: PMID 18204476, 1794262, 17517049, 8825191, 3984386 Closed in the default model.

325. 6BHGLZitr (MAR13013)
   6-beta-OH-gliclazide [endoplasmic reticulum] -> 6-beta-OH-gliclazide [cytosol] Closed in the default model.

326. excretion of 6-beta-OH-gliclazide into hepatic vein (MAR12424)
   6-beta-OH-gliclazide [cytosol] -> 6-beta-OH-gliclazide [extracellular]
   Evidence: PMID 8825191 Closed in the default model.

327. oxidation of 6-exomethylene simvastatin to 6-beta-hydroxy carboxy simvastatin lactone form (MAR12427), EC 1.14.13.-, 1.14.14.1
   NADPH + 2 O2 + 6'-exomethylene-simvastatin-lactone form -> H2O2 + NADP+ + 6'-beta-carboxy-simvastatin-lactone form  (endoplasmic reticulum)
   Genes: CYP2D6 or CYP3A5 or CYP2C8 or CYP3A4
   Evidence: PMID 9321523, 9804052, 1976071, 1971563, 15998357, 9217719, 16388406 Closed in the default model.

328. oxidation of 6-exomethylene simvastatin to 6-beta-hydroxy methyl simvastatin (MAR12436), EC 1.14.13.-, 1.14.14.1
   H+ + H2O + NADPH + O2 + 6'-exomethylene-simvastatin-lactone form -> H2O2 + NADP+ + 6'-beta-hydroxy-methyl-simvastatin-lactone form  (endoplasmic reticulum)
   Genes: CYP2D6 or CYP3A5 or CYP2C8 or CYP3A4
   Evidence: PMID 9321523, 9804052, 1976071, 1971563, 15998357, 9217719, 16388406 Closed in the default model.

329. conversion of 6-beta-hydroxy simvastatin lactone to acid form (MAR12437), EC 3.1.1.2
   H2O + 6'-beta-hydroxy simvastatin lactone -> H+ + 6'-beta-hydroxy simvastatin acid  (cytosol)
   Genes: PON3
   Evidence: PMID 1976071, 9321523 Closed in the default model.

330. efflux of 6-beta-hydroxy simvastatin acid into bile (MAR12438)
   ATP [cytosol] + H2O [cytosol] + 6'-beta-hydroxy simvastatin acid [cytosol] -> ADP [cytosol] + H+ [cytosol] + Pi [cytosol] + 6'-beta-hydroxy simvastatin acid [extracellular] Closed in the default model.

331. oxidation of simvastatin to 6-beta-hydroxy simvastatin (MAR12439), EC 1.14.13.-, 1.14.14.1
   H+ + NADPH + O2 + simvastatin lactone form -> H2O + NADP+ + 6'-beta-hydroxy simvastatin lactone  (endoplasmic reticulum)
   Genes: CYP2D6 or CYP3A5 or CYP2C8 or CYP3A4
   Evidence: PMID 9321523, 9804052, 1976071, 1971563, 15998357, 9217719, 16388406 Closed in the default model.

332. 6HSMVitr (MAR12918)
   6'-beta-hydroxy simvastatin lactone [endoplasmic reticulum] -> 6'-beta-hydroxy simvastatin lactone [cytosol] Closed in the default model.

333. oxidation of simvastatin to 6-exomethylene lactone form (MAR12443), EC 1.14.13.-, 1.14.14.1
   H+ + NADPH + O2 + simvastatin lactone form -> 2 H2O + NADP+ + 6'-exomethylene-simvastatin-lactone form  (endoplasmic reticulum)
   Genes: CYP2D6 or CYP3A5 or CYP2C8 or CYP3A4
   Evidence: PMID 9321523, 9804052, 1976071, 1971563, 15998357, 9217719, 16388406 Closed in the default model.

334. oxidation of fluvastatin to 6-hydroxy-fluvastatin in hepatocytes (MAR12446), EC 1.14.13.-
   H+ + NADPH + O2 + fluvastatin -> H2O + NADP+ + 6-hydroxy-fluvastatin  (endoplasmic reticulum)
   Genes: CYP2C9
   Evidence: PMID 10064574, 11368292, 8104114, 9804052 Closed in the default model.

335. excretion of 7-alpha-OH-gliclazide into bile (MAR12448)
   ATP [cytosol] + H2O [cytosol] + 7-alpha-OH-gliclazide [cytosol] -> ADP [cytosol] + H+ [cytosol] + Pi [cytosol] + 7-alpha-OH-gliclazide [extracellular]
   Evidence: PMID 1794262 Closed in the default model.

336. oxidation of gliclazide to 7-alpha-OH-gliclazide in hepatocytes (MAR12449)
   H+ + NADPH + O2 + Gliclazide -> H2O + NADP+ + 7-alpha-OH-gliclazide  (endoplasmic reticulum)
   Evidence: PMID 18204476, 1794262, 17517049, 8825191, 3984386 Closed in the default model.

337. 7AHGLZitr (MAR12923)
   7-alpha-OH-gliclazide [endoplasmic reticulum] -> 7-alpha-OH-gliclazide [cytosol] Closed in the default model.

338. excretion of 7-alpha-OH-gliclazide into hepatic vein (MAR12450)
   7-alpha-OH-gliclazide [cytosol] -> 7-alpha-OH-gliclazide [extracellular]
   Evidence: PMID 8825191 Closed in the default model.

339. excretion of 7-beta-OH-gliclazide into bile (MAR12451)
   ATP [cytosol] + H2O [cytosol] + 7-beta-OH-gliclazide [cytosol] -> ADP [cytosol] + H+ [cytosol] + Pi [cytosol] + 7-beta-OH-gliclazide [extracellular]
   Evidence: PMID 1794262 Closed in the default model.

340. excretion of 7-beta-OH-gliclazide-glucuronide into bile (MAR12452)
   ATP [cytosol] + H2O [cytosol] + 7-beta-OH-gliclazide-glucuronide [cytosol] -> ADP [cytosol] + H+ [cytosol] + Pi [cytosol] + 7-beta-OH-gliclazide-glucuronide [extracellular]
   Evidence: PMID 1794262 Closed in the default model.

341. glucuronidation of 7-beta-OH-gliclazide-glucuronide in hepatocytes (MAR12453)
   UDP-glucuronate + 7-beta-OH-gliclazide -> H+ + UDP + 7-beta-OH-gliclazide-glucuronide  (endoplasmic reticulum)
   Evidence: PMID 3984386 Closed in the default model.

342. 7BHGLZGLCitr (MAR12924)
   7-beta-OH-gliclazide-glucuronide [endoplasmic reticulum] -> 7-beta-OH-gliclazide-glucuronide [cytosol] Closed in the default model.

343. excretion of 7-beta-OH-gliclazide-glucuronide into hepatic vein (MAR12454)
   7-beta-OH-gliclazide-glucuronide [cytosol] -> 7-beta-OH-gliclazide-glucuronide [extracellular]
   Evidence: PMID 8825191 Closed in the default model.

344. oxidation of gliclazide to 7-beta-OH-gliclazide in hepatocytes (MAR12455), EC 1.14.13.-, 1.14.14.1
   H+ + NADPH + O2 + Gliclazide -> H2O + NADP+ + 7-beta-OH-gliclazide  (endoplasmic reticulum)
   Genes: CYP2C9 or CYP2C8 or CYP2C19
   Evidence: PMID 18204476, 1794262, 17517049, 8825191, 3984386 Closed in the default model.

345. 7BHGLZitr (MAR13014)
   7-beta-OH-gliclazide [endoplasmic reticulum] -> 7-beta-OH-gliclazide [cytosol] Closed in the default model.

346. excretion of 7-beta-OH-gliclazide into hepatic vein (MAR12456)
   7-beta-OH-gliclazide [cytosol] -> 7-beta-OH-gliclazide [extracellular]
   Evidence: PMID 8825191 Closed in the default model.

347. efflux of acetaminophen by P-gp from the enterocytes into lumen (MAR12461), EC 3.6.3.44
   ATP [cytosol] + H2O [cytosol] + acetaminophen/paracetamol [cytosol] -> ADP [cytosol] + H+ [cytosol] + Pi [cytosol] + acetaminophen/paracetamol [extracellular]
   Genes: ABCB1
   Evidence: PMID 16930294, 20955690 Closed in the default model.

348. uptake of acetaminophen by enterocytes (MAR12469)
   acetaminophen/paracetamol [extracellular] <-> acetaminophen/paracetamol [cytosol]
   Evidence: PMID 8165189, 34689

349. ACMPitr (MAR12926)
   acetaminophen/paracetamol [cytosol] -> acetaminophen/paracetamol [endoplasmic reticulum] Closed in the default model.

350. glucuronidation of acetaminophen in hepatocytes (MAR12462), EC 2.4.1.17
   UDP-glucuronate + acetaminophen/paracetamol -> H+ + UDP + Acetaminophen glucuronide  (endoplasmic reticulum)
   Genes: UGT1A6 or UGT1A9 or UGT1A1
   Evidence: PMID 11714888, 11215692 Closed in the default model.

351. ACMPGLUitr (MAR12927)
   Acetaminophen glucuronide [endoplasmic reticulum] -> Acetaminophen glucuronide [cytosol] Closed in the default model.

352. efflux of acetaminophen-glucuronide-conjugate from enterocytes into portal blood (MAR12466)
   ATP [cytosol] + H2O [cytosol] + Acetaminophen glucuronide [cytosol] -> ADP [cytosol] + H+ [cytosol] + Pi [cytosol] + Acetaminophen glucuronide [extracellular]
   Genes: ABCC3 Closed in the default model.

353. uptake of acetaminophen-glucuronide-conjugate by the hepatocytes (MAR12467)
   ATP [cytosol] + H2O [cytosol] + Acetaminophen glucuronide [extracellular] -> ADP [cytosol] + H+ [cytosol] + Pi [cytosol] + Acetaminophen glucuronide [cytosol]
   Genes: ABCC3 Closed in the default model.

354. NAPQIhr (MAR13001)
   H+ + NADPH + O2 + acetaminophen/paracetamol -> 2 H2O + NADP+ + NAPQI  (endoplasmic reticulum) Closed in the default model.

355. TMACMPhr (MAR12996)
   5 H+ + 6 NADPH + O2 + SAM + NAPQI + PAPS -> 5 H2O + 6 NADP+ + SAH + thiomethyl-conjugate-acetaminophen + PAP  (endoplasmic reticulum) Closed in the default model.

356. PAPitr (MAR13006)
   PAP [endoplasmic reticulum] -> PAP [cytosol] Closed in the default model.

357. glucuronidation of thiomethyl-acetaminophen conjugate in hepatocytes (MAR12732)
   UDP-glucuronate + thiomethyl-conjugate-acetaminophen -> H+ + UDP + glucuronide-thiomethyl-acetaminophen conjugate  (endoplasmic reticulum)
   Evidence: PMID 1026559 Closed in the default model.

358. formation of thiomethyl-sulphoxide-conjugate of acetaminophen in hepatocytes (MAR12856)
   H+ + NADPH + O2 + thiomethyl-conjugate-acetaminophen -> H2O + NADP+ + thiomethyl-sulphoxide-conjugate-acetaminophen  (endoplasmic reticulum)
   Evidence: PMID 11215692 Closed in the default model.

359. glucuronidation of thiomethyl-sulphoxide-conjugate of acetaminophen in hepatocytes (MAR12873)
   UDP-glucuronate + thiomethyl-sulphoxide-conjugate-acetaminophen -> H+ + UDP + thiomethyl-sulphoxide-acetaminophen-glucuronide  (endoplasmic reticulum)
   Evidence: PMID 1026559 Closed in the default model.

360. THSACMPitr (MAR12983)
   thiomethyl-sulphoxide-conjugate-acetaminophen [endoplasmic reticulum] -> thiomethyl-sulphoxide-conjugate-acetaminophen [cytosol] Closed in the default model.

361. TMACMPitr (MAR12985)
   thiomethyl-conjugate-acetaminophen [endoplasmic reticulum] -> thiomethyl-conjugate-acetaminophen [cytosol] Closed in the default model.

362. uptake of acetaminophen by the hepatocytes (MAR12470)
   ATP [cytosol] + H2O [cytosol] + acetaminophen/paracetamol [extracellular] -> ADP [cytosol] + H+ [cytosol] + Pi [cytosol] + acetaminophen/paracetamol [cytosol]
   Genes: ABCC3 Closed in the default model.

363. uptake of acetaminophen-glutathione-conjugate into the enterocytes (MAR12463)
   acetaminophen-glutathione-conjugate [extracellular] -> acetaminophen-glutathione-conjugate [cytosol]
   Evidence: PMID 533560 Closed in the default model.

364. efflux of acetaminophen-glutathione-conjugate from enterocytes into portal blood (MAR12464)
   ATP [cytosol] + H2O [cytosol] + acetaminophen-glutathione-conjugate [cytosol] -> ADP [cytosol] + H+ [cytosol] + Pi [cytosol] + acetaminophen-glutathione-conjugate [extracellular]
   Genes: ABCC3 Closed in the default model.

365. uptake of acetaminophen-glutathione-conjugate by the hepatocytes (MAR12465)
   ATP [cytosol] + H2O [cytosol] + acetaminophen-glutathione-conjugate [extracellular] -> ADP [cytosol] + H+ [cytosol] + Pi [cytosol] + acetaminophen-glutathione-conjugate [cytosol]
   Genes: ABCC3 Closed in the default model.

366. ACMPGLUTitr (MAR13000)
   acetaminophen-glutathione-conjugate [cytosol] -> acetaminophen-glutathione-conjugate [endoplasmic reticulum] Closed in the default model.

367. ACMPGLUTTRsc (MAR12993)
   acetaminophen-glutathione-conjugate -> glutamate + cysteine-conjugate-acetaminophen + glycine  (endoplasmic reticulum) Closed in the default model.

368. GLYitr (MAR13004)
   glycine [endoplasmic reticulum] -> glycine [cytosol] Closed in the default model.

369. CYSACMPitr (MAR12998)
   cysteine-conjugate-acetaminophen [endoplasmic reticulum] -> cysteine-conjugate-acetaminophen [cytosol] Closed in the default model.

370. acetylation of cysteine-conjugate-acetaminophen in hepatocytes (MAR12559)
   acetyl-CoA + cysteine-conjugate-acetaminophen -> CoA + H+ + acetaminophen-mercapturate-conjugate/N-acetyl-cysteine-acetaminophen  (cytosol)
   Evidence: PMID 11215692 Closed in the default model.

371. efflux of acetaminophen-mercapturate-conjugate from enterocytes into portal blood (MAR12787)
   ATP [cytosol] + H2O [cytosol] + acetaminophen-mercapturate-conjugate/N-acetyl-cysteine-acetaminophen [cytosol] -> ADP [cytosol] + H+ [cytosol] + Pi [cytosol] + acetaminophen-mercapturate-conjugate/N-acetyl-cysteine-acetaminophen [extracellular]
   Genes: ABCC3 Closed in the default model.

372. uptake of acetaminophen-mercapturate-conjugate by the hepatocytes (MAR12788)
   ATP [cytosol] + H2O [cytosol] + acetaminophen-mercapturate-conjugate/N-acetyl-cysteine-acetaminophen [extracellular] -> ADP [cytosol] + H+ [cytosol] + Pi [cytosol] + acetaminophen-mercapturate-conjugate/N-acetyl-cysteine-acetaminophen [cytosol]
   Genes: ABCC3 Closed in the default model.

373. efflux of cysteine-conjugate-acetaminophen into hepatic vein (MAR12560)
   ATP [cytosol] + H2O [cytosol] + cysteine-conjugate-acetaminophen [cytosol] -> ADP [cytosol] + H+ [cytosol] + Pi [cytosol] + cysteine-conjugate-acetaminophen [extracellular]
   Evidence: PMID 1026559, 11215692 Closed in the default model.

374. alternative pathway for formation of AM19 from AM1 in hepatocytes (MAR12474), EC 1.14.13.-, 1.14.14.1
   H+ + NADPH + O2 + AM1 (cyclosporine) -> H2O + NADP+ + AM19 (cyclosporine)  (endoplasmic reticulum)
   Genes: CYP3A5 or CYP3A4
   Evidence: PMID 8595701 Closed in the default model.

375. AM19CSitr (MAR12928)
   AM19 (cyclosporine) [endoplasmic reticulum] -> AM19 (cyclosporine) [cytosol] Closed in the default model.

376. efflux of AM19-cyclosporine into bile (MAR12476)
   ATP [cytosol] + H2O [cytosol] + AM19 (cyclosporine) [cytosol] -> ADP [cytosol] + H+ [cytosol] + Pi [cytosol] + AM19 (cyclosporine) [extracellular]
   Evidence: PMID 8361996, 8595701, 3276417, 1788988 Closed in the default model.

377. efflux of AM19-cyclosporine into hepatic vein (MAR12524)
   AM19 (cyclosporine) [cytosol] -> AM19 (cyclosporine) [extracellular]
   Evidence: PMID 8361996, 8595701, 3276417, 1788988 Closed in the default model.

378. oxidation of AM9 to AM19 (cyclosporine) in hepatocytes (MAR12475)
   H+ + NADPH + O2 + AM9 (cyclosporine) -> H2O + NADP+ + AM19 (cyclosporine)  (endoplasmic reticulum)
   Evidence: PMID 8361996, 2568911, 10503812 Closed in the default model.

379. demethylation of AM1A to AM1A4N in hepatocytes (MAR12477)
   H+ + SAH + AM1A (cyclosporine) -> SAM + AM1A4N (cyclosporine)  (cytosol)
   Evidence: PMID 8361996, 2568911, 10503812 Closed in the default model.

380. efflux of AM1A4N-cyclosporine into bile (MAR12478)
   ATP [cytosol] + H2O [cytosol] + AM1A4N (cyclosporine) [cytosol] -> ADP [cytosol] + H+ [cytosol] + Pi [cytosol] + AM1A4N (cyclosporine) [extracellular]
   Evidence: PMID 1788988, 8361996, 8595701, 3276417 Closed in the default model.

381. oxidation of AM1c to AM1Ac in hepatocytes (alternative mechanism) (MAR12479)
   O2 + AM1c (cyclosporine) -> H+ + H2O + AM1Ac (cyclosporine)  (endoplasmic reticulum)
   Evidence: PMID 8595701, 8361996 Closed in the default model.

382. formation of AM1A-cyclosporine in hepatocytes (MAR12481)
   NADPH + O2 + AM1AL (cyclosporine) -> H2O + NADP+ + AM1A (cyclosporine)  (endoplasmic reticulum)
   Evidence: PMID 8361996, 2568911, 10503812 Closed in the default model.

383. AM1ACSitr (MAR12930)
   AM1A (cyclosporine) [endoplasmic reticulum] -> AM1A (cyclosporine) [cytosol] Closed in the default model.

384. efflux of AM1A-cyclosporine into bile (MAR12482)
   ATP [cytosol] + H2O [cytosol] + AM1A (cyclosporine) [cytosol] -> ADP [cytosol] + H+ [cytosol] + Pi [cytosol] + AM1A (cyclosporine) [extracellular]
   Evidence: PMID 8361996, 8595701, 3276417, 1788988 Closed in the default model.

385. efflux of AM1A (cyclosporine) into portal blood (MAR12483)
   AM1A (cyclosporine) [cytosol] -> AM1A (cyclosporine) [extracellular]
   Evidence: PMID 8849485, 1389941, 8361996, 8595701 Closed in the default model.

386. formation of AM1AL-cyclosporine in hepatocytes (MAR12484)
   NADP+ + AM1 (cyclosporine) -> H+ + NADPH + AM1AL (cyclosporine)  (cytosol)
   Evidence: PMID 8361996, 2568911, 10503812 Closed in the default model.

387. efflux of AM1AL-cyclosporine into bile (MAR12485)
   ATP [cytosol] + H2O [cytosol] + AM1AL (cyclosporine) [cytosol] -> ADP [cytosol] + H+ [cytosol] + Pi [cytosol] + AM1AL (cyclosporine) [extracellular]
   Evidence: PMID 1788988, 8361996, 8595701, 3276417 Closed in the default model.

388. efflux of AM1AL (cyclosporine) into portal blood (MAR12486)
   AM1AL (cyclosporine) [cytosol] -> AM1AL (cyclosporine) [extracellular]
   Evidence: PMID 8849485, 1389941, 8361996, 8595701 Closed in the default model.

389. AM1ALCSitr (MAR12931)
   AM1AL (cyclosporine) [cytosol] -> AM1AL (cyclosporine) [endoplasmic reticulum] Closed in the default model.

390. demethylation of AM1c9 to AM1c4N9 in hepatocytes (alternative mechanism) (MAR12487)
   H+ + SAH + AM1c9 (cyclosporine) -> SAM + AM1c4N9 (cyclosporine)  (cytosol)
   Evidence: PMID 8595701, 8361996 Closed in the default model.

391. efflux of AM1c4N9-cyclosporine into bile (MAR12488)
   ATP [cytosol] + H2O [cytosol] + AM1c4N9 (cyclosporine) [cytosol] -> ADP [cytosol] + H+ [cytosol] + Pi [cytosol] + AM1c4N9 (cyclosporine) [extracellular]
   Evidence: PMID 1788988, 8361996, 8595701, 3276417 Closed in the default model.

392. oxidation of AM1c to AM1c9 in hepatocytes (alternative mechanism) (MAR12489)
   H+ + NADPH + O2 + AM1c (cyclosporine) -> H2O + NADP+ + AM1c9 (cyclosporine)  (endoplasmic reticulum)
   Evidence: PMID 8595701, 8361996 Closed in the default model.

393. AM1C9CSitr (MAR12932)
   AM1c9 (cyclosporine) [endoplasmic reticulum] -> AM1c9 (cyclosporine) [cytosol] Closed in the default model.

394. efflux of AM1c9-cyclosporine into bile (MAR12490)
   ATP [cytosol] + H2O [cytosol] + AM1c9 (cyclosporine) [cytosol] -> ADP [cytosol] + H+ [cytosol] + Pi [cytosol] + AM1c9 (cyclosporine) [extracellular]
   Evidence: PMID 8361996, 8595701, 3276417, 1788988 Closed in the default model.

395. efflux of AM1c9-cyclosporine into hepatic vein (MAR12491)
   AM1c9 (cyclosporine) [cytosol] -> AM1c9 (cyclosporine) [extracellular]
   Evidence: PMID 8361996, 8595701, 3276417, 1788988 Closed in the default model.

396. oxidation of cyclosporine to AM1c in hepatocytes (MAR12492)
   H+ + NADPH + O2 + cyclosporine -> H2O + NADP+ + AM1c (cyclosporine)  (endoplasmic reticulum)
   Evidence: PMID 8361996, 2568911, 10503812 Closed in the default model.

397. glucuronidation of AM1c in hepatocytes (MAR12495)
   UDP-glucuronate + AM1c (cyclosporine) -> H+ + UDP + AM1c-glucuronide (cyclosporine)  (endoplasmic reticulum)
   Evidence: PMID 8361996 Closed in the default model.

398. AM1CCSitr (MAR13015)
   AM1c (cyclosporine) [endoplasmic reticulum] -> AM1c (cyclosporine) [cytosol] Closed in the default model.

399. efflux of AM1c-cyclosporine into bile (MAR12493)
   ATP [cytosol] + H2O [cytosol] + AM1c (cyclosporine) [cytosol] -> ADP [cytosol] + H+ [cytosol] + Pi [cytosol] + AM1c (cyclosporine) [extracellular]
   Evidence: PMID 8361996, 8595701, 3276417, 1788988 Closed in the default model.

400. efflux of AM1c-cyclosporine into hepatic vein (MAR12494)
   AM1c (cyclosporine) [cytosol] -> AM1c (cyclosporine) [extracellular]
   Evidence: PMID 8361996, 8595701, 3276417, 1788988 Closed in the default model.

401. oxidation of cyclosporine to AM1 in hepatocytes (MAR12497), EC 1.14.13.-, 1.14.14.1
   H+ + NADPH + O2 + cyclosporine -> H2O + NADP+ + AM1 (cyclosporine)  (endoplasmic reticulum)
   Genes: CYP3A5 or CYP3A4
   Evidence: PMID 8361996, 2568911, 10503812 Closed in the default model.

402. AM1CSAitr (MAR13024)
   AM1 (cyclosporine) [endoplasmic reticulum] -> AM1 (cyclosporine) [cytosol] Closed in the default model.

403. efflux of AM1 (cyclosporine) into portal blood (MAR12498)
   AM1 (cyclosporine) [cytosol] -> AM1 (cyclosporine) [extracellular]
   Evidence: PMID 8849485, 1389941, 8361996, 8595701 Closed in the default model.

404. efflux of AM1-cyclosporine into bile (MAR12525)
   ATP [cytosol] + H2O [cytosol] + AM1 (cyclosporine) [cytosol] -> ADP [cytosol] + H+ [cytosol] + Pi [cytosol] + AM1 (cyclosporine) [extracellular]
   Evidence: PMID 8361996, 8595701, 3276417, 1788988 Closed in the default model.

405. demethylation of AM9 to AM4N9 in hepatocytes (MAR12499)
   H+ + SAH + AM9 (cyclosporine) -> SAM + AM4N9 (cyclosporine)  (cytosol)
   Evidence: PMID 8361996, 2568911, 10503812 Closed in the default model.

406. efflux of AM4N9-cyclosporine into hepatic vein (MAR12501)
   AM4N9 (cyclosporine) [cytosol] -> AM4N9 (cyclosporine) [extracellular]
   Evidence: PMID 8361996, 8595701, 3276417, 1788988 Closed in the default model.

407. efflux of AM4N9-cyclosporine into bile (MAR12502)
   ATP [cytosol] + H2O [cytosol] + AM4N9 (cyclosporine) [cytosol] -> ADP [cytosol] + H+ [cytosol] + Pi [cytosol] + AM4N9 (cyclosporine) [extracellular]
   Evidence: PMID 8361996, 8595701, 3276417, 1788988 Closed in the default model.

408. oxidation of AM4N to AM4N9 in hepatocytes (MAR12500)
   H+ + NADPH + O2 + AM4N (cyclosporine) -> H2O + NADP+ + AM4N9 (cyclosporine)  (endoplasmic reticulum)
   Evidence: PMID 8361996, 2568911, 10503812 Closed in the default model.

409. AM4N9CSitr (MAR12934)
   AM4N9 (cyclosporine) [endoplasmic reticulum] -> AM4N9 (cyclosporine) [cytosol] Closed in the default model.

410. demethylation of cyclosporine to AM4N in hepatocytes (MAR12503)
   H+ + SAH + cyclosporine -> SAM + AM4N (cyclosporine)  (cytosol)
   Evidence: PMID 8361996, 2568911, 10503812 Closed in the default model.

411. efflux of AM4N-cyclosporine into bile (MAR12504)
   ATP [cytosol] + H2O [cytosol] + AM4N (cyclosporine) [cytosol] -> ADP [cytosol] + H+ [cytosol] + Pi [cytosol] + AM4N (cyclosporine) [extracellular]
   Evidence: PMID 8361996, 8595701, 3276417, 1788988 Closed in the default model.

412. efflux of AM4N (cyclosporine) into portal blood (MAR12505)
   AM4N (cyclosporine) [cytosol] -> AM4N (cyclosporine) [extracellular]
   Evidence: PMID 8849485, 1389941, 8361996, 8595701 Closed in the default model.

413. AM4NCSitr (MAR12935)
   AM4N (cyclosporine) [cytosol] -> AM4N (cyclosporine) [endoplasmic reticulum] Closed in the default model.

414. oxidation of cyclosporine to AM9 in hepatocytes (MAR12506), EC 1.14.13.-, 1.14.14.1
   H+ + NADPH + O2 + cyclosporine -> H2O + NADP+ + AM9 (cyclosporine)  (endoplasmic reticulum)
   Genes: CYP3A5 or CYP3A4
   Evidence: PMID 8361996, 2568911, 10503812 Closed in the default model.

415. AM9CSAitr (MAR13025)
   AM9 (cyclosporine) [endoplasmic reticulum] -> AM9 (cyclosporine) [cytosol] Closed in the default model.

416. efflux of AM9-cyclosporine into bile (MAR12507)
   ATP [cytosol] + H2O [cytosol] + AM9 (cyclosporine) [cytosol] -> ADP [cytosol] + H+ [cytosol] + Pi [cytosol] + AM9 (cyclosporine) [extracellular]
   Evidence: PMID 8361996, 8595701, 3276417, 1788988 Closed in the default model.

417. efflux of AM9 (cyclosporine) into portal blood (MAR12508)
   AM9 (cyclosporine) [cytosol] -> AM9 (cyclosporine) [extracellular]
   Evidence: PMID 8849485, 1389941, 8361996, 8595701 Closed in the default model.

418. uptake of atorvastatin by enterocytes by MCT1 (MAR12509)
   H+ [extracellular] + atorvastatin-acid [extracellular] <-> H+ [cytosol] + atorvastatin-acid [cytosol]
   Genes: SLC16A1
   Evidence: PMID 10751037, 14695265, 9639576

419. efflux of atorvastatin acid by P-gp from the enterocytes into lumen (MAR12514), EC 3.6.3.44
   ATP [cytosol] + H2O [cytosol] + atorvastatin-acid [cytosol] -> ADP [cytosol] + H+ [cytosol] + Pi [cytosol] + atorvastatin-acid [extracellular]
   Genes: ABCB1
   Evidence: PMID 10751037, 15616150

420. uptake of atorvastatin by enterocytes (MAR12510)
   HCO3- [cytosol] + atorvastatin-acid [extracellular] -> HCO3- [extracellular] + atorvastatin-acid [cytosol]
   Genes: SLCO2B1 Closed in the default model.

421. lactonization of atorvastatin in hepatocytes (MAR12520)
   ATP + atorvastatin-acid -> AMP + PPi + atorvastatin-lactone  (cytosol)
   Evidence: PMID 11038166, 14531725, 11950779 Closed in the default model.

422. conversion of lactone to acid form of atorvastatin in hepatocytes (MAR12511), EC 3.1.1.2
   H2O + atorvastatin-lactone -> H+ + atorvastatin-acid  (cytosol)
   Genes: PON3
   Evidence: PMID 11038166, 14531725, 11950779 Closed in the default model.

423. ATVACIDitr (MAR13009)
   atorvastatin-acid [cytosol] -> atorvastatin-acid [endoplasmic reticulum] Closed in the default model.

424. glucuronidation of atorvastatin to atorvastatin acyl glucuronide (G2) in hepatocytes (MAR12515), EC 2.4.1.17
   UDP-glucuronate + atorvastatin-acid -> UDP + atorvastatin-acyl-glucuronide / G2  (endoplasmic reticulum)
   Genes: UGT2B7 or UGT1A1 or UGT1A8 or UGT1A3 or UGT1A4
   Evidence: PMID 17470524 Closed in the default model.

425. spontaneous conversion of glucuronide (G2) to lactone form of atorvastatin (MAR12519)
   atorvastatin-acyl-glucuronide / G2 -> glucuronate + atorvastatin-lactone  (endoplasmic reticulum)
   Evidence: PMID 17470524 Closed in the default model.